One subsystem of Gut microbiome atlas model msp_0906, a genome-scale metabolic model of [Clostridium] sp. 2789STDY5834924 (metagenomic species pangenome msp_0906): 3 reactions.
The model file names no subsystems; reactions are grouped by the subsystem or pathway that their identifiers have in BiGG, VMH, KEGG or MetaCyc, so a group may be only a fragment of its pathway.

reaction | equation | compartment | EC | gene rule | PMID
L-Histidinol-phosphate phosphohydrolase | H2O + L-histidinol-phosphate → Phosphate + H+ + L-Histidinol | cytosol | 3.1.3.15 | - | -
5-Amino-2-oxopentanoate:2-oxoglutarate aminotransferase | 2-Oxoglutarate + L-histidinol-phosphate ⇌ L-Glutamate + imidazole acetol-phosphate | cytosol | 2.6.1.9 | - | -
5-Formiminotetrahydrofolate:L-glutamate N-formiminotransferase | L-Glutamate + 5-Formiminotetrahydrofolate ⇌ Tetrahydrofolate + N-Formimino-L-glutamate | cytosol | 2.1.2.5 | - | -

Subsystem: Histidine metabolism